Pentose and glucuronate interconversions in Escherichia coli P0304777 10
Subsystem of AGORA2 Escherichia coli P0304777 10, a genome-scale metabolic model of Escherichia coli P0304777 10, version 2.01. It holds 16 reactions and 15 genes.

- D-ribulose 5-phosphate(2-) ⇌ D-Arabinose 5-phosphate in the cytosol. arabinose-5-phosphate isomerase (EC 5.3.1.13), encoded by ECP030477710_RS19600.
- D-Altronate → 2-Dehydro-3-deoxy-D-gluconate + H2O in the cytosol. altronate hydrolase (EC 4.2.1.7), encoded by ECP030477710_RS19025.
- 2-Dehydro-3-deoxy-D-gluconate + ATP → 2-Dehydro-3-deoxy-D-gluconate 6-phosphate + ADP + H+ in the cytosol. 2-dehydro-3-deoxygluconokinase (EC 2.7.1.178, 2.7.1.45), encoded by ECP030477710_RS20960.
- L-arabinose ⇌ L-Ribulose in the cytosol. L-arabinose isomerase (EC 5.3.1.4), encoded by ECP030477710_RS02405.
- D-glucuronate ⇌ D-Fructuronate in the cytosol. glucuronate isomerase (D-glucuronate) (EC 5.3.1.12), encoded by ECP030477710_RS19030.
- D-Mannonate + NAD+ ⇌ D-Fructuronate + H+ + NADH in the cytosol. Mannonate oxidoreductase (EC 1.1.1.57), encoded by ECP030477710_RS25435 or ECP030477710_RS10405.
- D-Galacturonate ⇌ D-Tagaturonate in the cytosol. glucuronate isomerase (D-galacturonate) (EC 5.3.1.12), encoded by ECP030477710_RS19030.
- D-Altronate + NAD+ ⇌ H+ + NADH + D-Tagaturonate in the cytosol. tagaturonate reductase (EC 1.1.1.58), encoded by ECP030477710_RS10260.
- 3-keto-L-gulonate-6-phosphate + H+ → CO2 + L-Xylulose 5-phosphate in the cytosol. 3-keto-L-gulonate 6-phosphate decarboxylase (EC 4.1.1.85), encoded by ECP030477710_RS24715.
- L-Ribulose 5-phosphate ⇌ L-Xylulose 5-phosphate in the cytosol. L-ribulose-5-phosphate 3-epimerase (EC 5.1.3.22, 5.-.-.-), encoded by 1116171.3.4018_38.peg.
- D-Mannonate → 2-Dehydro-3-deoxy-D-gluconate + H2O in the cytosol. D-mannonate hydrolyase (EC 4.2.1.8), encoded by ECP030477710_RS25430.
- L-Ribulose 5-phosphate ⇌ D-xylulose 5-phosphate(2-) in the cytosol. L-ribulose-phosphate 4-epimerase (EC 5.1.3.4), encoded by ECP030477710_RS02400.
- ATP + L-xylulose ⇌ ADP + H+ + L-Xylulose 1-phosphate in the cytosol. Rhamnulokinase (EC 2.7.1.5), encoded by ECP030477710_RS23220.
- aldehydo-D-xylose ⇌ D-xylulose in the cytosol. xylose isomerase (EC 5.3.1.5), encoded by ECP030477710_RS21175.
- 3-dehydro-L-gulonate + NADP+ ⇌ (4R,5S)-4,5,6-trihydroxy-2,3-dioxohexanoate + H+ + NADPH in the cytosol. 3-Dehydro-L-gulonate:NAD+ 2-oxidoreductase (EC 1.1.1.130), encoded by ECP030477710_RS21230.
- (4R,5S)-4,5,6-trihydroxy-2,3-dioxohexanoate + H+ + NADH → 3-dehydro-L-gulonate + NAD+ in the cytosol. 2,3 dioxo-L-gulonate reductase (EC 1.1.1.-), encoded by ECP030477710_RS21230.

Genes: ECP030477710_RS21230, ECP030477710_RS19600, ECP030477710_RS19025, ECP030477710_RS02405, ECP030477710_RS20960, ECP030477710_RS19030, ECP030477710_RS24715, ECP030477710_RS25435, ECP030477710_RS10405, ECP030477710_RS25430, 1116171.3.4018_38.peg, ECP030477710_RS02400, ECP030477710_RS23220, ECP030477710_RS10260, ECP030477710_RS21175